AGORA2 Streptococcus agalactiae LMG 15094: Beta-alanine metabolism
Organism: Streptococcus agalactiae LMG 15094
5 reactions and 10 genes.

1. Aminobutyraldehyde Dehydrogenase, EC 1.2.1.-, 1.2.1.19, 1.2.1.3
   4-Aminobutanal + H2O + NAD+ -> 4-Aminobutanoate + 2 H+ + NADH  (cytosol)
   Genes: SAG0090_RS115150 or WP_000542446.1
   Rhea 19108; KEGG R02549; MetaNetX MNXR95191

2. beta-Alanyl-CoA cmmonia-lyase
   beta-Alanyl-CoA <-> H+ + Ammonium + acryloyl-CoA(4-)  (cytosol)
   Genes: WP_000164580.1 or SAG0090_RS115950

3. beta-Alanyl-N(pai)-methyl-L-histidine hydrolase
   Anserine + H2O <-> 3-Methylhistidine + beta-alanine  (cytosol)
   Genes: SAG0090_RS114405

4. N-(D-1-carboxyethyl)-beta-alanine:NAD+ oxidoreductase(beta-alanine-forming)
   beta-Alanopine + H2O + NAD+ <-> beta-alanine + H+ + NADH + Pyruvate  (cytosol)
   Genes: SAG0090_RS110790 or QOR44_RS08795 [WP_000358400.1] or QOR44_RS06445 [WP_000166043.1]

5. N-Acetyl-beta-alanine amidohydrolase
   H2O + N-Acetyl-beta-alanine <-> Acetate + beta-alanine  (cytosol)
   Genes: WP_000170466.1 or SAG0090_RS116155